# Base excision repair - Sphingobium sp. MI1205
KEGG pathway spmi03410
Organism: Sphingobium sp. MI1205 (Prokaryotes > Bacteria > Alphaproteobacteria > Sphingobium)
Derived from the reference map by orthology, which does not show that the pathway is active here.
Class: Genetic Information Processing > Replication and repair

[Genes]
- K663_09400: endonuclease III [K10773; EC 3.2.2.-, 4.2.99.18]
- K663_03680: uracil-DNA glycosylase [K03648; EC 3.2.2.27]
- K663_15750: HhH-GPD family protein [K03575; EC 3.2.2.31]
- K663_14320: formamidopyrimidine/5-formyluracil/5-hydroxymethyluracil DNA glycosylase [K10563; EC 3.2.2.23, 4.2.99.18]
- K663_03090: DNA-3-methyladenine glycosylase II [K01247; EC 3.2.2.21]
- K663_01700: DNA polymerase bacteriophage-type [K21929; EC 3.2.2.27]
- K663_07120: uracil-DNA glycosylase [K21929; EC 3.2.2.27]
- K663_07920: uracil-DNA glycosylase [K21929; EC 3.2.2.27]
- K663_04685: exodeoxyribonuclease III [K01142; EC 3.1.11.2]
- K663_16440: exodeoxyribonuclease III [K01142; EC 3.1.11.2]
- K663_14145: DNA polymerase I [K02335; EC 2.7.7.7]
- K663_14955: single-stranded-DNA-specific exonuclease RecJ [K07462; EC 3.1.-.-]
- K663_05710: NAD-dependent DNA ligase [K01972; EC 6.5.1.2]
